One subsystem of Path2Models BMID000000142252, a genome-scale metabolic model of Stenotrophomonas maltophilia D457: 2 reactions and 1 gene.
The model assigns no subsystems; reactions are grouped by the KEGG pathway of their KEGG reaction, so a group may be only a fragment of its pathway. Arrows are two-way because the pipeline did not curate directions.

1. (N-Acetylneuraminyl)-galactosylglucosylceramide N-acetylgalactosaminyltransferase, EC 2.4.1.165, 2.4.1.92
   H(+) + UDP + beta-D-GalNAc-(1->4)-[alpha-Neu5Ac-(2->3)]-beta-D-Gal-(1->4)-beta-D-Glc-(1<->1')-Cer <=> UDP-N-acetyl-alpha-D-galactosamine + alpha-N-acetylneuraminyl-(2->3)-alpha-D-galactosyl-(1->4)-beta-D-glucosyl-(1<->1)-ceramide  (intracellular)
   Genes: SMD_3618

2. N-Acetyl-D-galactosaminyl-(N-acetylneuraminyl)-D-galactosyl-D- glucosylceramide N-acetylhexosaminohydrolase, EC 3.2.1.52
   H2O + beta-D-GalNAc-(1->4)-[alpha-Neu5Ac-(2->3)]-beta-D-Gal-(1->4)-beta-D-Glc-(1<->1')-Cer <=> N-acetyl-D-galactosamine + alpha-N-acetylneuraminyl-(2->3)-alpha-D-galactosyl-(1->4)-beta-D-glucosyl-(1<->1)-ceramide  (intracellular)
   Genes: SMD_3618

Subsystem: Glycosphingolipid biosynthesis - ganglio series